# Cardiolipin Biosynthesis CL(15:0/a-15:0/a-17:0/a-21:0) (SMP0300503)

Organism: Mus musculus
Category: Metabolite Pathway / Metabolic

## Summary
Cardiolipin (CL) is an important component of the inner mitochondrial membrane where it constitutes about 20% of the total lipid composition. It is essential for the optimal function of numerous enzymes that are involved in mitochondrial energy metabolism (Wikipedia). Cardiolipin biosynthesis occurs mainly in the mitochondria, but there also exists an alternative synthesis route for CDP-diacylglycerol that takes place in the endoplasmic reticulum. This second route may supplement this pathway. All membrane-localized enzymes are coloured dark green in the image. First, dihydroxyacetone phosphate (or glycerone phosphate) from glycolysis is used by the cytosolic enzyme glycerol-3-phosphate dehydrogenase [NAD(+)] to synthesize sn-glycerol 3-phosphate. Second, the mitochondrial outer membrane enzyme glycerol-3-phosphate acyltransferase esterifies an acyl-group to the sn-1 position of sn-glycerol 3-phosphate to form 1-acyl-sn-glycerol 3-phosphate (lysophosphatidic acid or LPA). Third, the enzyme 1-acyl-sn-glycerol-3-phosphate acyltransferase converts LPA into phosphatidic acid (PA or 1,2-diacyl-sn-glycerol 3-phosphate) by esterifying an acyl-group to the sn-2 position of the glycerol backbone. PA is then transferred to the inner mitochondrial membrane to continue cardiolipin synthesis. Fourth, magnesium-dependent phosphatidate cytidylyltransferase catalyzes the conversion of PA into CDP-diacylglycerol. Fifth, CDP-diacylglycerol--glycerol-3-phosphate 3-phosphatidyltransferase synthesizes phosphatidylglycerophosphate (PGP). Sixth, phosphatidylglycerophosphatase and protein-tyrosine phosphatase dephosphorylates PGP to form phosphatidylglycerol (PG). Last, cardiolipin synthase catalyzes the synthesis of cardiolipin by transferring a phosphatidyl group from a second CDP-diacylglycerol to PG. It requires a divalent metal cation cofactor.

## Reactions among these elements
1. Dihydroxyacetone phosphate + NADH => Glycerol 3-phosphate + NAD; catalyst: Glycerol-3-phosphate dehydrogenase [NAD(+)], cytoplasmic (Gpd1)
2. CDP-DG(15:0/15:0) + Glycerol 3-phosphate => PGP(15:0/15:0) + Cytidine monophosphate; catalyst: CDP-diacylglycerol--glycerol-3-phosphate 3-phosphatidyltransferase, mitochondrial

## Proteins
Glycerol-3-phosphate dehydrogenase [NAD(+)], cytoplasmic (Gpd1, P13707); Glycerol-3-phosphate dehydrogenase [NAD(+)], cytoplasmic (Gpd1, Q5DTS5); 1-Acyl-sn-glycerol-3-phosphate acyltransferase epsilon (Agpat5, Q9D1E8); 1-acyl-sn-glycerol-3-phosphate acyltransferase epsilon (Agpat5, Q8CGN6); Phosphatidate cytidylyltransferase 2 (Cds2, Q99L43); Phosphatidate cytidylyltransferase 2 (Cds2, Q6NSU1); CDP-diacylglycerol--glycerol-3-phosphate 3-phosphatidyltransferase, mitochondrial (Pgs1, Q8BHF7); CDP-diacylglycerol--glycerol-3-phosphate 3-phosphatidyltransferase, mitochondrial (Pgs1, Q8R4R7); Phosphatidylglycerophosphatase and protein-tyrosine phosphatase 1 (Ptpmt1, Q66GT5); Phosphatidylglycerophosphatase and protein-tyrosine phosphatase 1 (Ptpmt1, Q9D622); Glycerol-3-phosphate acyltransferase; Cardiolipin synthase

## Genes in the diagram
Gpam, Crls1

## Metabolites
CDP-DG(15:0/15:0); Coenzyme A; Cytidine monophosphate; Cytidine triphosphate; Dihydroxyacetone phosphate; Glycerol 3-phosphate; Hydrogen Ion; LysoPA(15:0/0:0); NAD; NADH; Oleoyl-CoA; PA(15:0/15:0); PG(16:0/16:0); PGP(15:0/15:0); Phosphate; Pyrophosphate; Tetradecanoyl-CoA ; Water

## References
PMID 3027100, PMID 3755721, PMID 3015943, PMID 1721057, PMID 16682971, PMID 16141072